Cyanoamino acid metabolism in Helicobacter pylori PeCan18
Subsystem of Path2Models BMID000000142555, a genome-scale metabolic model of Helicobacter pylori PeCan18. It holds 6 reactions and 4 genes.
The model assigns no subsystems; reactions are grouped by the KEGG pathway of their KEGG reaction, so a group may be only a fragment of its pathway. Arrows are two-way because the pipeline did not curate directions.

reaction | equation | compartment | EC | gene rule | PMID
MNXR2619_i: 5,10-Methylenetetrahydrofolate:glycine hydroxymethyltransferase | (6R)-5,10-methylenetetrahydrofolate + H2O + glycine <-> L-serine + (6S)-5,6,7,8-tetrahydrofolate | intracellular | 2.1.2.1 | HPPC18_00915 | -
MNXR41383_i: (5-Glutamyl)-peptide:amino-acid 5-glutamyltransferase | H2O + gamma-Glutamyl-beta-cyanoalanine <-> H(+) + 3-cyano-L-alaninate + L-glutamate | intracellular | 2.3.2.2 | HPPC18_05555 | -
MNXR59575_i: gamma-Glutamyl-beta-aminopropiononitrile amidohydrolase | H2O + gamma-glutamyl-beta-aminopropiononitrile <-> β-aminopropionitrile + L-glutamate | intracellular | 2.3.2.2 | HPPC18_05555 | -
MNXR2273_i: Formamide amidohydrolase | formamide + H2O <-> NH4(+) + formate | intracellular | 3.5.1.49 | HPPC18_06165 | -
MNXR842_i: L-Asparagine amidohydrolase | NH4(+) + L-aspartate(1-) <-> L-asparagine zwitterion + H2O | intracellular | 3.5.1.1, 3.5.1.38, 3.5.5.4 | HPPC18_03540 | -
MNXR844_i: L-aspartate:ammonia ligase (AMP-forming) | H(+) + diphosphate(3-) + AMP + L-asparagine zwitterion <-> NH4(+) + ATP + L-aspartate(1-) | intracellular | 6.3.1.1, 6.3.5.4 | HPPC18_03540 | -